A KEGG organism pathway
Organism: Mycobacterium intracellulare subsp. intracellulare (Prokaryotes > Bacteria > Actinomycetota > Mycobacterium)
Derived from the reference map by orthology, which does not show that the pathway is active here.

[Reaction sequence 1]
Step 1: Phosphatidate => CDP-diacylglycerol. CTP + Phosphatidate <=> Diphosphate + CDP-diacylglycerol (R01799, EC 2.7.7.41). Catalysed by phosphatidate cytidylyltransferase: MIP_05383.
Step 2: CDP-diacylglycerol => Phosphatidylserine. CDP-diacylglycerol + L-Serine <=> CMP + Phosphatidylserine (R01800, EC 2.7.8.8). Catalysed by CDP-diacylglycerol---serine O-phosphatidyltransferase: MIP_06987.
Step 3: Phosphatidylserine => Phosphatidylethanolamine. Phosphatidylserine <=> Phosphatidylethanolamine + CO2 (R02055, EC 4.1.1.65). Catalysed by phosphatidylserine decarboxylase: MIP_06986, MIP_05404.

[Further reactions]
* 1,2-Diacyl-sn-glycerol => Phosphatidate. ATP + 1,2-Diacyl-sn-glycerol <=> ADP + Phosphatidate (R02240, EC 2.7.1.107). Catalysed by diacylglycerol kinase (ATP): MIP_03069.
* sn-Glycero-3-phosphocholine => sn-Glycerol 3-phosphate + Choline. sn-Glycero-3-phosphocholine + H2O <=> Choline + sn-Glycerol 3-phosphate (R01030, EC 3.1.4.46). Catalysed by glycerophosphoryl diester phosphodiesterase: MIP_00488, MIP_00918.
* sn-Glycerol 3-phosphate <=> Glycerone phosphate. sn-Glycerol 3-phosphate + NAD+ <=> Glycerone phosphate + NADH + H+ (R00842, EC 1.1.1.94). Catalysed by glycerol-3-phosphate dehydrogenase (NAD(P)+): MIP_06777, MIP_05520.
* 1-Acyl-sn-glycerol 3-phosphate => Phosphatidate. Phosphatidate + CoA <=> 1-Acyl-sn-glycerol 3-phosphate + Acyl-CoA (R02241, EC 2.3.1.51). Catalysed by 1-acyl-sn-glycerol-3-phosphate acyltransferase: MIP_03195.
* sn-Glycerol 3-phosphate <=> Glycerone phosphate. sn-Glycerol 3-phosphate + NADP+ <=> Glycerone phosphate + NADPH + H+ (R00844, EC 1.1.1.94). Catalysed by glycerol-3-phosphate dehydrogenase (NAD(P)+): MIP_06777, MIP_05520.
* sn-Glycerol 3-phosphate <=> Glycerone phosphate. sn-Glycerol 3-phosphate + FAD <=> Glycerone phosphate + FADH2 (R00848, EC 1.1.5.3). Catalysed by glycerol-3-phosphate dehydrogenase: MIP_03071, MIP_06242.
* sn-Glycerol 3-phosphate => 1-Acyl-sn-glycerol 3-phosphate. sn-Glycerol 3-phosphate + Acyl-CoA <=> 1-Acyl-sn-glycerol 3-phosphate + CoA (R00851, EC 2.3.1.15). Catalysed by glycerol-3-phosphate O-acyltransferase: MIP_04528, MIP_02470.
* sn-Glycero-3-phosphoethanolamine => Ethanolamine + sn-Glycerol 3-phosphate. sn-Glycero-3-phosphoethanolamine + H2O <=> Ethanolamine + sn-Glycerol 3-phosphate (R01470, EC 3.1.4.46). Catalysed by glycerophosphoryl diester phosphodiesterase: MIP_00488, MIP_00918.
* CDP-diacylglycerol => Phosphatidylglycerophosphate. CDP-diacylglycerol + sn-Glycerol 3-phosphate <=> CMP + Phosphatidylglycerophosphate (R01801, EC 2.7.8.5). Catalysed by CDP-diacylglycerol---glycerol-3-phosphate 3-phosphatidyltransferase: MIP_05003, MIP_05216.
* CDP-diacylglycerol + Phosphatidylglycerol => Cardiolipin. Phosphatidylglycerol + CDP-diacylglycerol <=> Cardiolipin + CMP (R02030, EC 2.7.8.41). Catalysed by cardiolipin synthase (CMP-forming): MIP_03912.

This pathway is Glycerophospholipid metabolism - Mycobacterium intracellulare subsp. intracellulare.
KEGG pathway mid00564
Class: Metabolism > Lipid metabolism

[Modules complete in this genome]
* Phosphatidylethanolamine (PE) biosynthesis, PA => PS => PE (M00093)
